Glycerolipid metabolism in Legionella pneumophila 2300/99 Alcoy
Subsystem of 423212.4 (emmamglass/PATHGENN), a genome-scale metabolic model of Legionella pneumophila 2300/99 Alcoy. It holds 6 reactions and 8 genes.
The model file names no subsystems; reactions are grouped by the subsystem or pathway that their identifiers have in BiGG, VMH, KEGG or MetaCyc, so a group may be only a fragment of its pathway.
Identifiers like rht:NT26_0572 are KEGG genes, often of other species, which seem to stand in for this genome's matching genes.

- 1,2-Diacyl-sn-glycerol + ATP <-> 1,2-diacyl-sn-glycerol 3-phosphate + ADP + H+ in the cytosol. ATP:1,2-diacylglycerol 3-phosphotransferase (EC 2.7.1.107), encoded by rht:NT26_0572 or bng:EH206_07575.
- H2O + 1,2-Diacyl-sn-glycerol <-> Glyceride + Carboxylic acid + H+ in the cytosol. Diacylglycerol Acylhydrolase (EC 3.1.1.3, 3.1.1.79), encoded by ote:Oter_1332 or jli:EXU32_02590.
- H2O + Glyceride <-> Carboxylic acid + H+ + Glycerol in the cytosol. Monoacylglycerol Acylhydrolase (EC 3.1.1.23, 3.1.1.79), encoded by acl:ACL_0543.
- ATP + Glycerol <-> ADP + H+ + Glycerol-3-phosphate in the cytosol. ATP:glycerol 3-phosphotransferase (EC 2.7.1.30), encoded by lpc:LPC_0830.
- Triglyceride + H2O <-> 1,2-Diacyl-sn-glycerol + Fatty acid + H+ in the cytosol. Triacylglycerol acylhydrolase (EC 3.1.1.3), encoded by ote:Oter_1332 or jli:EXU32_02590.
- D-Glyceraldehyde + H2O + NAD -> Glycerate + NADH + 2 H+ in the cytosol. D-Glyceraldehyde:Nad+ Oxidoreductase (EC 1.2.1.3), encoded by lpf:lpl1304 or bxe:Bxe_A0172.

Genes: rht:NT26_0572, bng:EH206_07575, ote:Oter_1332, jli:EXU32_02590, lpf:lpl1304, bxe:Bxe_A0172, lpc:LPC_0830, acl:ACL_0543